Cardiolipin Biosynthesis CL(i-13:0/i-19:0/i-14:0/i-21:0) (SMP0059338, PW060277)

Organism: Homo sapiens
Category: Disease

Summary
Cardiolipin (CL) is an important component of the inner mitochondrial membrane where it constitutes about 20% of the total lipid composition. It is essential for the optimal function of numerous enzymes that are involved in mitochondrial energy metabolism. (Wikipedia) Cardiolipin biosynthesis occurs mainly in the mitochondria, but there also exists an alternative synthesis route for CDP-diacylglycerol that takes place in the endoplasmic reticulum. This second route may supplement this pathway. All membrane-localized enzymes are coloured dark green in the image. First, dihydroxyacetone phosphate (or glycerone phosphate) from glycolysis is used by the cytosolic enzyme glycerol-3-phosphate dehydrogenase [NAD(+)] to synthesize sn-glycerol 3-phosphate. Second, the mitochondrial outer membrane enzyme glycerol-3-phosphate acyltransferase esterifies an acyl-group to the sn-1 position of sn-glycerol 3-phosphate to form 1-acyl-sn-glycerol 3-phosphate (lysophosphatidic acid or LPA). Third, the enzyme 1-acyl-sn-glycerol-3-phosphate acyltransferase converts LPA into phosphatidic acid (PA or 1,2-diacyl-sn-glycerol 3-phosphate) by esterifying an acyl-group to the sn-2 position of the glycerol backbone. PA is then transferred to the inner mitochondrial membrane to continue cardiolipin synthesis. Fourth, magnesium-dependent phosphatidate cytidylyltransferase catalyzes the conversion of PA into CDP-diacylglycerol. Fifth, CDP-diacylglycerol--glycerol-3-phosphate 3-phosphatidyltransferase synthesizes phosphatidylglycerophosphate (PGP). Sixth, phosphatidylglycerophosphatase and protein-tyrosine phosphatase dephosphorylates PGP to form phosphatidylglycerol (PG). Last, cardiolipin synthase catalyzes the synthesis of cardiolipin by transferring a phosphatidyl group from a second CDP-diacylglycerol to PG. It requires a divalent metal cation cofactor. Newly synthesized cardiolipins undergo remodeling, a process carried out by the enzyme tafazzin. A mutated tafazzin gene disrupts this post-synthetic remodeling and causes Barth syndrome (BTHS), an X-linked human disease (PMID: 16973164). BTHS patients seem to lack acyl specificity and consequently, many potential cardiolipin species can exist (PMID: 16226238).

Proteins
Phosphatidate cytidylyltransferase 2 (CDS2, O95674); Cardiolipin synthase (CRLS1, Q9UJA2); CDP-diacylglycerol--glycerol-3-phosphate 3-phosphatidyltransferase, mitochondrial (PGS1, Q32NB8); Glycerol-3-phosphate acyltransferase 1, mitochondrial (GPAM, Q9HCL2); Glycerol-3-phosphate dehydrogenase [NAD(+)], cytoplasmic (GPD1, P21695); Phosphatidylglycerophosphatase and protein-tyrosine phosphatase 1 (PTPMT1, Q8WUK0); 1-acyl-sn-glycerol-3-phosphate acyltransferase epsilon (AGPAT5, Q9NUQ2)

Metabolites
CDP-DG(i-13:0/i-19:0); CDP-DG(i-14:0/i-21:0); CL(i-13:0/i-19:0/i-14:0/i-21:0); Coenzyme A; Cytidine monophosphate; Cytidine triphosphate; Dihydroxyacetone phosphate; Glycerol 3-phosphate; Hydrogen Ion; Isononadecanoyl-CoA; Isotridecanoyl-CoA; LPA(i-13:0/0:0); NAD; NADH; PA(i-13:0/i-19:0); PG(i-13:0/i-19:0); PGP(i-13:0/i-19:0); Phosphate; Pyrophosphate; Water

Reactions and transport
1. NADH + Dihydroxyacetone phosphate + Hydrogen Ion => NAD + Glycerol 3-phosphate; enzyme: Glycerol-3-phosphate dehydrogenase [NAD(+)], cytoplasmic (GPD1)
2. Isotridecanoyl-CoA + Glycerol 3-phosphate => Coenzyme A + LPA(i-13:0/0:0); enzyme: Glycerol-3-phosphate acyltransferase 1, mitochondrial (GPAM)
3. LPA(i-13:0/0:0) + Isononadecanoyl-CoA => Coenzyme A + PA(i-13:0/i-19:0); enzyme: 1-acyl-sn-glycerol-3-phosphate acyltransferase epsilon (AGPAT5)
4. Cytidine triphosphate + PA(i-13:0/i-19:0) => CDP-DG(i-13:0/i-19:0) + Pyrophosphate; enzyme: Phosphatidate cytidylyltransferase 2 (CDS2); EC 2.7.7.41
5. CDP-DG(i-13:0/i-19:0) + Glycerol 3-phosphate => PGP(i-13:0/i-19:0) + Cytidine monophosphate; enzyme: CDP-diacylglycerol--glycerol-3-phosphate 3-phosphatidyltransferase, mitochondrial (PGS1); EC 2.7.8.5
6. PGP(i-13:0/i-19:0) + Water => PG(i-13:0/i-19:0) + Phosphate; enzyme: Phosphatidylglycerophosphatase and protein-tyrosine phosphatase 1 (PTPMT1)
7. PG(i-13:0/i-19:0) + CDP-DG(i-14:0/i-21:0) => Cytidine monophosphate + CL(i-13:0/i-19:0/i-14:0/i-21:0); enzyme: Cardiolipin synthase (CRLS1)

Linked pathways
Glycolysis via Dihydroxyacetone phosphate

References
PMID 16678169, PMID 21173190, PMID 22409430, PMID 18238778, PMID 16460752, PMID 24549054, PMID 7772607, PMID 14702039, PMID 17974005